One subsystem of The Consensus Genome-Scale Metabolic Model of Yeast (hongzhonglu/digital_cell_course), a genome-scale metabolic model of Saccharomyces cerevisiae S288C: 38 reactions and 13 genes.

1. reduced glutathione via ABC system
   ATP [cytoplasm] + glutathione [cytoplasm] + H2O [cytoplasm] → ADP [cytoplasm] + glutathione [vacuole] + H+ [cytoplasm] + phosphate [cytoplasm]
   Genes: YCF1
   Evidence: PMID 9729482
   MetaNetX MNXR100447

2. glutathione transport
   glutathione [cytoplasm] ⇌ glutathione [vacuole]
   Genes: YCF1 or BPT1
   Evidence: PMID 10790694
   MetaNetX MNXR100449

3. glycogen vacuolar 'transport' via autophagy
   glycogen [cytoplasm] → glycogen [vacuole]
   Evidence: PMID 11486014
   MetaNetX MNXR100211

4. L-arganine transport
   H+ [vacuole] + L-arginine [cytoplasm] → H+ [cytoplasm] + L-arginine [vacuole]
   Genes: YPQ1 or VBA2
   Evidence: PMID 15572352
   MetaNetX MNXR95954

5. L-asparagine transport
   H+ [vacuole] + L-asparagine [cytoplasm] → H+ [cytoplasm] + L-asparagine [vacuole]
   Genes: AVT1
   Evidence: PMID 11274162
   MetaNetX MNXR96067

6. L-glutamine transport
   H+ [vacuole] + L-glutamine [cytoplasm] → H+ [cytoplasm] + L-glutamine [vacuole]
   Genes: AVT1
   Evidence: PMID 11274162
   MetaNetX MNXR100262

7. L-histidine transport, vacuolar
   H+ [vacuole] + L-histidine [cytoplasm] → H+ [cytoplasm] + L-histidine [vacuole]
   Genes: YPQ1 or VBA2 or VBA3 or VBA1
   Evidence: PMID 15572352
   MetaNetX MNXR100647

8. L-isoleucine transport
   H+ [vacuole] + L-isoleucine [cytoplasm] → H+ [cytoplasm] + L-isoleucine [vacuole]
   Genes: AVT1
   Evidence: PMID 11274162
   MetaNetX MNXR100825

9. L-leucine transport, vacuoluar
   H+ [vacuole] + L-leucine [cytoplasm] → H+ [cytoplasm] + L-leucine [vacuole]
   Genes: AVT1
   Evidence: PMID 11274162
   MetaNetX MNXR101058

10. L-lysine transport
   H+ [vacuole] + L-lysine [cytoplasm] → H+ [cytoplasm] + L-lysine [vacuole]
   Genes: YPQ1 or VBA2 or VBA3 or VBA1
   Evidence: PMID 15572352
   MetaNetX MNXR101267

11. L-tyrosine transport
   H+ [vacuole] + L-tyrosine [cytoplasm] → H+ [cytoplasm] + L-tyrosine [vacuole]
   Genes: VBA2 or AVT1
   Evidence: PMID 15572352
   MetaNetX MNXR105005

12. putrescine transport
   H+ [vacuole] + putrescine [cytoplasm] ⇌ H+ [cytoplasm] + putrescine [vacuole]
   Genes: TPO1 or TPO4
   Evidence: PMID 11171066
   MetaNetX MNXR103341

13. spermidine transport
   H+ [vacuole] + spermidine [cytoplasm] ⇌ H+ [cytoplasm] + spermidine [vacuole]
   Genes: TPO1 or TPO4
   Evidence: PMID 11171066
   MetaNetX MNXR104497

14. spermine transport
   H+ [vacuole] + spermine [cytoplasm] ⇌ H+ [cytoplasm] + spermine [vacuole]
   Genes: TPO2 or TPO1 or TPO4 or TPO3
   Evidence: PMID 11171066
   MetaNetX MNXR104501

15. H+ diffusion
   H+ [cytoplasm] ⇌ H+ [vacuole]
   MetaNetX MNXR100765

16. phosphate transport
   phosphate [cytoplasm] ⇌ phosphate [vacuole]
   Genes: PHO91
   MetaNetX MNXR102871

17. trehalose vacuolar transport
   trehalose [cytoplasm] ⇌ trehalose [vacuole]
   MetaNetX MNXR104933

18. water diffusion
   H2O [cytoplasm] ⇌ H2O [vacuole]
   MetaNetX MNXR98641

19. Calcium-transporting ATPase 2 (EC 3.6.3.8) (Vacuolar Ca(2+)-ATPase)
   H2O [vacuole] + Ca(2+) [cytoplasm] + ATP [vacuole] → H+ [vacuole] + phosphate [vacuole] + Ca(2+) [vacuole] + ADP [vacuole]
   Genes: PMC1
   Note: added after new annotation (PR #142)

20. L-alanyl-L-glutamate transport in via proton symport
   H+ [cytoplasm] + Ala-Glu [cytoplasm] ⇌ H+ [vacuole] + Ala-Glu [vacuole]
   MetaNetX MNXR101006
   Note: added after the Biolog update (PR #149); rhea:35131;Ala-Glu_N Source

21. Ala-Thr transport via proton symport
   H+ [cytoplasm] + Ala-Thr [cytoplasm] ⇌ H+ [vacuole] + Ala-Thr [vacuole]
   Note: added after the Biolog update (PR #149); Ala-Thr_N Source

22. Gly-Met transport via proton symport
   H+ [cytoplasm] + Gly-Met [cytoplasm] ⇌ H+ [vacuole] + Gly-Met [vacuole]
   MetaNetX MNXR137072
   Note: added after the Biolog update (PR #149); seed:rxn12552;Gly-Met_N Source

23. Gly-Gln transport via proton symport
   H+ [cytoplasm] + Gly-Gln [cytoplasm] ⇌ H+ [vacuole] + Gly-Gln [vacuole]
   MetaNetX MNXR137074
   Note: added after the Biolog update (PR #149); seed:rxn12555;Gly-Gln_N Source

24. Ala-Gln transport via proton symport
   H+ [cytoplasm] + Ala-Gln [cytoplasm] ⇌ H+ [vacuole] + Ala-Gln [vacuole]
   MetaNetX MNXR137087
   Note: added after the Biolog update (PR #149); seed:rxn12568;Ala-Gln_N Source

25. Ala-His transport via proton symport
   H+ [cytoplasm] + Ala-His [cytoplasm] ⇌ H+ [vacuole] + Ala-His [vacuole]
   MetaNetX MNXR137107
   Note: added after the Biolog update (PR #149); seed:rxn12594;Ala-His_N Source

26. ala-L-asp-L transport via proton symport
   H+ [cytoplasm] + Ala-Asp [cytoplasm] ⇌ H+ [vacuole] + Ala-Asp [vacuole]
   MetaNetX MNXR137135
   Note: added after the Biolog update (PR #149); seed:rxn12628;Ala-Asp_N Source

27. Gly-Glu transport via proton symport (cytosol to vacuole)
   H+ [cytoplasm] + Gly-Glu [cytoplasm] ⇌ H+ [vacuole] + Gly-Glu [vacuole]
   Note: added after the Biolog update (PR #149); Gly-Glu_N Source

28. L-methionine transport, vacuoluar
   L-methionine [cytoplasm] ⇌ L-methionine [vacuole]
   Note: added after the Biolog update (PR #149); L-methionine_N Source

29. L-threonine transport, vacuoluar
   L-threonine [cytoplasm] ⇌ L-threonine [vacuole]
   Note: added after the Biolog update (PR #149); L-threonine_N Source

30. Met-Ala transport via proton symport (cytosol to vacuole)
   H+ [cytoplasm] + Met-Ala [cytoplasm] ⇌ H+ [vacuole] + Met-Ala [vacuole]
   Note: added after the Biolog update (PR #149); Met-Ala_N Source

31. Ala-Leu transport via proton symport (cytosol to vacuole)
   H+ [cytoplasm] + Ala-Leu [cytoplasm] ⇌ H+ [vacuole] + Ala-Leu [vacuole]
   Note: added after the Biolog update (PR #149); Ala-Leu_N Source

32. L-alanylglycine transport via proton antiport
   H+ [cytoplasm] + Ala-Gly [cytoplasm] ⇌ H+ [vacuole] + Ala-Gly [vacuole]
   MetaNetX MNXR137133
   Note: added after the Biolog update (PR #149); seed:rxn12625;Ala-Gly_N Source

33. Gly-Asn transport via proton symport
   H+ [cytoplasm] + Gly-Asn [cytoplasm] ⇌ H+ [vacuole] + Gly-Asn [vacuole]
   Note: added after the Biolog update (PR #149); Gly-Asn_N Source

34. L-alanine transport in via proton symport
   H+ [cytoplasm] + L-alanine [cytoplasm] ⇌ H+ [vacuole] + L-alanine [vacuole]
   MetaNetX MNXR95704
   Note: added after the Biolog update (PR #149); rhea:29443;L-alanine_N Source

35. Glycine transport (vacuole)
   H+ [cytoplasm] + L-glycine [cytoplasm] ⇌ H+ [vacuole] + L-glycine [vacuole]
   MetaNetX MNXR100368
   Note: added after the Biolog update (PR #149); rhea:28899;L-glycine_N Source

36. ATP transport, EC 2.7.4.6
   ATP [cytoplasm] + ADP [vacuole] ⇌ ADP [cytoplasm] + ATP [vacuole]
   MetaNetX MNXR96123
   Note: added after Gapfilling (PR #185); rhea:34999; unknown transporter

37. D-mannose 6-phosphate transport
   D-mannose 6-phosphate [cytoplasm] ⇌ D-mannose 6-phosphate [vacuole]
   MetaNetX MNXR101385
   Note: added after Gapfilling (PR #185); seed:rxn08880; unknown transporter

38. polyphosphate transport, v-c
   H+ [vacuole] + polyphosphate [vacuole] ⇌ H+ [cytoplasm] + polyphosphate [cytoplasm]
   Note: Volatile esters and polyphosphate curation (PR #337)

Subsystem: Transport [c, v]